manualGapfilling (sysbiolux/ISB705MetabolicNetworkModeling): Glyoxylate and dicarboxylate metabolism
Organism: Arabidopsis thaliana
18 reactions and 24 genes.

- (S)-Malate_c + NAD+ <=> H+_c + NADH + Oxaloacetate_c in the unknownCompartment3. malate dehydrogenase, cytosolic, putative, encoded by c-NAD-MDH1 or mMDH1 or PMDH1 or mMDH2 or MDH or PMDH2 or c-NAD-MDH2 or c-NAD-MDH3 or AT5G58330. GENE_LIST: AT1G04410 AT1G53240 AT2G22780 AT3G15020 AT3G47520 AT5G09660 AT5G43330 AT5G56720 AT5G58330
Gene Name:
Enzyme Name: malate dehydrogenase, cytosolic, putative
EC: 1.1.1.37
- 5,10-Methylenetetrahydrofolate + NADP+ <=> 5,10-Methenyltetrahydrofolate + H+_c + NADPH in the unknownCompartment3. tetrahydrofolate dehydrogenase/cyclohydrolase, putative, encoded by AT3G12290. GENE_LIST: AT3G12290
Gene Name:
Enzyme Name: tetrahydrofolate dehydrogenase/cyclohydrolase, putative
EC: 3.5.4.9
- 5,10-Methenyltetrahydrofolate + H2O_c <=> 10-Formyltetrahydrofolate + H+_c in the unknownCompartment3. formate--tetrahydrofolate ligase / 10-formyltetrahydrofolate synthetase (THFS), encoded by THFS or AT3G12290. GENE_LIST: AT1G50480 AT3G12290
Gene Name:
Enzyme Name: formate--tetrahydrofolate ligase / 10-formyltetrahydrofolate synthetase (THFS) tetrahydrofolate dehydrogenase/cyclohydrolase, putative
EC: 3.5.4.9 6.3.4.3
- 10-Formyltetrahydrofolate + H2O_c => Formate + Tetrahydrofolate in the unknownCompartment3. formyltetrahydrofolate deformylase, putative, encoded by AT4G17360. GENE_LIST: AT4G17360
Gene Name:
Enzyme Name: formyltetrahydrofolate deformylase, putative
EC: 3.5.1.10
- ATP_c + Formate + Tetrahydrofolate => 10-Formyltetrahydrofolate + ADP_c + Orthophosphate_c in the unknownCompartment3. formate--tetrahydrofolate ligase / 10-formyltetrahydrofolate synthetase (THFS), encoded by THFS or AT3G12290. GENE_LIST: AT1G50480 AT3G12290
Gene Name:
Enzyme Name: formate--tetrahydrofolate ligase / 10-formyltetrahydrofolate synthetase (THFS) tetrahydrofolate dehydrogenase/cyclohydrolase, putative
EC: 3.5.4.9 6.3.4.3
- (S)-Malate_m + NAD+ <=> H+_m + NADH + Oxaloacetate_m in the unknownCompartment5. malate dehydrogenase [NAD], mitochondrial, encoded by c-NAD-MDH1 or mMDH1 or PMDH1 or mMDH2 or MDH or PMDH2 or c-NAD-MDH2 or c-NAD-MDH3 or AT5G58330. GENE_LIST: AT1G04410 AT1G53240 AT2G22780 AT3G15020 AT3G47520 AT5G09660 AT5G43330 AT5G56720 AT5G58330
Gene Name:
Enzyme Name: malate dehydrogenase [NAD], mitochondrial malate dehydrogenase, cytosolic, putative
EC: 1.1.1.37
- Acetyl-CoA + H2O_m + Oxaloacetate_m => Citrate_m + CoA_m in the unknownCompartment5. citrate synthase, mitochondrial, putative, no gene assigned. GENE_LIST:
Gene Name:
Enzyme Name: citrate synthase, mitochondrial, putative
EC: 2.3.3.3
- H+_p + NADH + Oxaloacetate_p <=> (S)-Malate_p + NAD+ in the unknownCompartment6. malate dehydrogenase [NAD], chloroplast (MDH), encoded by c-NAD-MDH1 or mMDH1 or PMDH1 or mMDH2 or MDH or PMDH2 or c-NAD-MDH2 or c-NAD-MDH3 or AT5G58330. GENE_LIST: AT1G04410 AT1G53240 AT2G22780 AT3G15020 AT3G47520 AT5G09660 AT5G43330 AT5G56720 AT5G58330
Gene Name:
Enzyme Name: malate dehydrogenase [NAD], chloroplast (MDH)
EC: 1.1.1.37
- Glycolate_x + Oxygen_x => Glyoxylate + H2O2_x in the unknownCompartment8. (S)-2-hydroxy-acid oxidase, peroxisomal, putative / glycolate oxidase, putative / short chain alpha-hydroxy acid oxidase, putative, encoded by GOX2 or GOX3. GENE_LIST: AT3G14415 AT4G18360
Gene Name:
Enzyme Name: (S)-2-hydroxy-acid oxidase, peroxisomal, putative / glycolate oxidase, putative / short chain alpha-hydroxy acid oxidase, putative
EC: 1.1.3.15
- Acetyl-CoA + Glyoxylate + H2O_x <=> (S)-Malate_x + CoA_x in the unknownCompartment8. malate synthase, putative, encoded by MLS. GENE_LIST: AT5G03860
Gene Name:
Enzyme Name: malate synthase, putative
EC: 2.3.3.9
- (S)-Malate_x + NAD+_x <=> H+_x + NADH_x + Oxaloacetate_x in the unknownCompartment8. malate dehydrogenase, glyoxysomal, putative, encoded by c-NAD-MDH1 or mMDH1 or PMDH1 or mMDH2 or MDH or PMDH2 or c-NAD-MDH2 or c-NAD-MDH3 or AT5G58330. GENE_LIST: AT1G04410 AT1G53240 AT2G22780 AT3G15020 AT3G47520 AT5G09660 AT5G43330 AT5G56720 AT5G58330
Gene Name:
Enzyme Name: malate dehydrogenase, glyoxysomal, putative
EC: 1.1.1.37
- Acetyl-CoA + H2O_x + Oxaloacetate_x => Citrate_x + CoA_x in the unknownCompartment8. citrate synthase, glyoxysomal, putative, no gene assigned. GENE_LIST:
Gene Name:
Enzyme Name: citrate synthase, glyoxysomal, putative
EC: 2.3.3.3
- H2O_x + cis-Aconitate <=> Citrate_x in the unknownCompartment8. aconitate hydratase, cytoplasmic, putative / citrate hydro-lyase/aconitase, putative, no gene assigned. GENE_LIST:
Gene Name:
Enzyme Name: aconitate hydratase, cytoplasmic, putative / citrate hydro-lyase/aconitase, putative
EC: 4.2.1.4
- Isocitrate_x => Glyoxylate + Succinate_x in the unknownCompartment8. isocitrate lyase, putative, encoded by ICL. GENE_LIST: AT3G21720
Gene Name:
Enzyme Name: isocitrate lyase, putative
EC: 4.1.3.1
- Isocitrate_x <=> H2O_x + cis-Aconitate in the unknownCompartment8. aconitate hydratase, cytoplasmic, putative / citrate hydro-lyase/aconitase, putative, encoded by ACO3 or ACO2 or ACO1. GENE_LIST: AT2G05710 AT4G26970 AT4G35830
Gene Name:
Enzyme Name: aconitate hydratase, cytoplasmic, putative / citrate hydro-lyase/aconitase, putative
EC: 4.2.1.3
- D-Ribulose 1,5-bisphosphate + Oxygen_p => 2-Phosphoglycolate + 3-Phospho-D-glycerate_p in the unknownCompartment6. ribulose bisphosphate carboxylase small chain 1A / RuBisCO small subunit 1A (RBCS-1A) (ATS1A), encoded by rbcL or RBCS1A or RBCS3B or RBCS2B or RBCS1B. GENE_LIST: ARTHCP030 AT1G67090 AT5G38410 AT5G38420 AT5G38430
Gene Name:
Enzyme Name: ribulose bisphosphate carboxylase small chain 1A / RuBisCO small subunit 1A (RBCS-1A) (ATS1A) ribulose bisphosphate carboxylase small chain 3b precursor (RuBisCO small subunit 3b) (sp|P10798)
EC: 4.1.1.39
- 2-Phosphoglycolate + H2O_p => Glycolate_p + Orthophosphate_p in the unknownCompartment6. phosphoglycolate phosphatase, no gene assigned. GENE_LIST:
Gene Name:
Enzyme Name: phosphoglycolate phosphatase
EC: 3.1.3.18
- 3-Phospho-D-glycerate_p + ADP_p <=> ATP_p + D-Glycerate_p in the unknownCompartment6. glycerate kinase, no gene assigned. GENE_LIST:
Gene Name:
Enzyme Name: glycerate kinase
EC: 2.7.1.31

Genes: c-NAD-MDH1, mMDH1, PMDH1, mMDH2, MDH, PMDH2, c-NAD-MDH2, c-NAD-MDH3, AT5G58330, MLS, GOX2, GOX3, ICL, THFS, AT3G12290, AT4G17360, ACO3, ACO2, ACO1, rbcL, RBCS1A, RBCS3B, RBCS2B, RBCS1B